EMBL GEMs Prevotella salivae DSM 15606: Mannan Metabolism
Organism: Prevotella salivae DSM 15606
3 reactions and 1 gene.
The model file names no subsystems; reactions are grouped by the subsystem or pathway that their identifiers have in BiGG, VMH, KEGG or MetaCyc, so a group may be only a fragment of its pathway.

- 149 H2O + Galactomannan (n=600 repeat units mannose, alpha-1,4 man) → 150 Galactomannan(n=4 repeat units mannose, alpha-1,4 man) in the extracellular space. Hydrolysis of galactomannan (extracellular), encoded by WP_007133673.1.
- 99 H2O + Galactomannan (n=600 repeat units mannose, alpha-1,4 man) → 100 Galactomannan(n=6 repeat units mannose, alpha-1,4 man) in the extracellular space. Hydrolysis of galactomannan (extracellular), encoded by WP_007133673.1.
- 124 H2O + Galactomannan (n=600 repeat units mannose, alpha-1,4 man) → 75 Galactomannan(n=4 repeat units mannose, alpha-1,4 man) + 50 Galactomannan(n=6 repeat units mannose, alpha-1,4 man) in the extracellular space. Hydrolysis of galactomannan (extracellular), encoded by WP_007133673.1.